RU47_model (JuanJ092/RU47-modelos): Aromatic Compounds Degradation, Nicotinic acid pathway
Organism: an organism or community that the file does not name
6 reactions and 3 genes.
The model file names no subsystems; reactions are grouped by the subsystem or pathway that their identifiers have in BiGG, VMH, KEGG or MetaCyc, so a group may be only a fragment of its pathway.

1. Nicotinic acid 6 Hydroxylase
   Nicotinate + 0.5 O2 -> 6-Hydroxynicotinate  (cytosol)
   Genes: WP_057715045.1 and WP_090454241.1

2. 6 hydroxynicotinic acid monooxygenase, EC 1.14.13.114
   6-Hydroxynicotinate + 2 H+ + NADH + O2 -> CO2 + 2,5-Dihydroxypyridine + H2O + NAD+  (cytosol)
   Genes: WP_090454384.1

3. 2 5 dihydroxypyridine dioxygenase, EC 1.13.11.9
   2,5-Dihydroxypyridine + O2 -> H+ + N-Formyl maleamic acid  (cytosol)

4. N Formyl maleate deformylase, EC 3.5.1.106
   H2O + N-Formyl maleamic acid -> Formate + H+ + Maleamate  (cytosol)

5. Pyrazinamidase, EC 3.5.1.107
   H2O + Maleamate -> Maleate + Ammonium  (cytosol)

6. Maleate cis trans isomerase, EC 5.2.1.1
   Maleate <-> Fumarate  (cytosol)

Genes: WP_090454384.1, WP_057715045.1, WP_090454241.1